NL_bin_10_pep (JianfengLiu1/Biohydrogen_GEMs_iMeta): Cysteine Metabolism
Organism: an organism or community that the file does not name
5 reactions and 8 genes.
The model file names no subsystems; reactions are grouped by the subsystem or pathway that their identifiers have in BiGG, VMH, KEGG or MetaCyc, so a group may be only a fragment of its pathway.

reaction | equation | compartment | EC | gene rule | PMID
Adenylyl-sulfate kinase | Adenosine 5'-phosphosulfate + ATP → ADP + H+ + 3'-Phosphoadenylyl sulfate | cytosol | 2.7.1.25 | NL_bin_10_GM001513 or NL_bin_10_GM001515 | -
Alanyl aminopeptidase (cys-gly) | Cys Gly + H2O → L-Cysteine + Glycine | cytosol | 3.4.11.1, 3.4.11.2, 3.4.11.23, 3.4.13.-, 3.4.13.18 | NL_bin_10_GM000754 or NL_bin_10_GM001531 or (NL_bin_10_GM000422 and NL_bin_10_GM001727) | -
Cysteine Desulfhydrase | L-Cysteine + H2O → Hydrogen sulfide + Ammonium + Pyruvate | cytosol | 4.4.1.1, 4.4.1.28, 4.4.1.8 | - | -
3',5'-bisphosphate nucleotidase | H2O + Adenosine 3',5'-bisphosphate → AMP + Phosphate | cytosol | 3.1.3.7, 3.1.3.97 | NL_bin_10_GM000241 or NL_bin_10_GM000606 | -
Serine O-acetyltransferase | Acetyl-CoA + L-Serine ⇌ O-Acetyl-L-serine + CoA | cytosol | 2.3.1.30 | - | -

Genes: NL_bin_10_GM001513, NL_bin_10_GM001515, NL_bin_10_GM000754, NL_bin_10_GM001531, NL_bin_10_GM000422, NL_bin_10_GM001727, NL_bin_10_GM000241, NL_bin_10_GM000606